Peptidoglycan biosynthesis in Lactobacillus acetotolerans
Subsystem of Lactobacillus acetotolerans strain UBA5347 (Tjmoutinho/Lactobacillus), a genome-scale metabolic model of Lactobacillus acetotolerans. It holds 7 reactions and 5 genes.
The model file names no subsystems; reactions are grouped by the subsystem or pathway that their identifiers have in BiGG, VMH, KEGG or MetaCyc, so a group may be only a fragment of its pathway.

reaction | equation | compartment | EC | gene rule | PMID
rxn02009_c: UDP-N-acetylmuramoyl-L-alanyl-D-glutamate:L-lysine gamma-ligase (ADP-forming) | ATP + L-Lysine + UDP-N-acetylmuramoyl-L-alanyl-D-glutamate ⇌ ADP + Phosphate + H+ + UDP-N-acetylmuramoyl-L-alanyl-D-glutamyl-L-lysine | cytosol | 6.3.2.7 | 1600_._20_._peg_._1373 | -
rxn03901_c: Undecaprenyl-diphosphate phosphohydrolase | H2O + Bactoprenyl diphosphate → Phosphate + 2 H+ + Undecaprenylphosphate | cytosol | 3.6.1.27 | 1600_._20_._peg_._1027 | -
rxn03903_c: UDPMurAc(oyl-L-Ala-D-gamma-Glu-L-Lys-D-Ala-D-Ala):undecaprenyl-phosphate phospho-N-acetylmuramoyl-pentapeptide-transferase | Undecaprenylphosphate + UDPMurAc(oyl-L-Ala-D-gamma-Glu-L-Lys-D-Ala-D-Ala) ⇌ UMP + MurAc(oyl-L-Ala-D-gamma-Glu-L-Lys-D-Ala-D-Ala)-diphospho- undecaprenol | cytosol | 2.7.8.13 | 1600_._20_._peg_._664 | -
rxn03904_c: UDP-N-acetylmuramoyl-L-alanyl-gamma-D-glutamyl-meso-2,6-diaminopimeloyl-D-alanyl-D-alanine:undecaprenyl-phosphate phospho-N-acetylmuramoyl-pentapeptide-transferase | Undecaprenylphosphate + UDP-N-acetylmuramoyl-L-alanyl-D-glutamyl-6-carboxy-L-lysyl-D-alanyl- D-alanine ⇌ UMP + Undecaprenyl-diphospho-N-acetylmuramoyl-L-alanyl-D-glutamyl-meso-2-6-diaminopimeloyl-D-alanyl-D-alanine | cytosol | 2.7.8.13 | 1600_._20_._peg_._664 | -
rxn03408_c: UDP-N-acetyl-D-glucosamine:undecaprenyl-diphospho-N-acetylmuramoyl-L-alanyl-gamma-D-glutamyl-meso-2,6-diaminopimeloyl-D-alanyl-D-alanine 4-beta-N-acetylglucosaminlytransferase | UDP-N-acetylglucosamine + Undecaprenyl-diphospho-N-acetylmuramoyl-L-alanyl-D-glutamyl-meso-2-6-diaminopimeloyl-D-alanyl-D-alanine ⇌ UDP + Undecaprenyl-diphospho-N-acetylmuramoyl--N-acetylglucosamine-L-ala-D-glu-meso-2-6-diaminopimeloyl-D-ala-D-ala | cytosol | 2.4.1.227 | 1600_._20_._peg_._662 | -
rxn03933_c: UDP-N-acetyl-D-glucosamine:N-acetyl-alpha-D-muramyl(oyl-L-Ala-gamma-D-Glu-L-Lys-D-Ala-D-Ala)-diphosphoundecaprenol 4-beta-N-acetylglucosaminlytransferase | UDP-N-acetylglucosamine + MurAc(oyl-L-Ala-D-gamma-Glu-L-Lys-D-Ala-D-Ala)-diphospho- undecaprenol ⇌ UDP + Undecaprenyl-diphospho-N-acetylmuramoyl-(N-acetylglucosamine)-L-alanyl-gamma-D-glutamyl-L-lysyl-D-alanyl-D-alanine | cytosol | 2.4.1.227 | 1600_._20_._peg_._662 | -
rxn03407_c: Undecaprenyl-diphospho-N-acetylmuramoyl-(N-acetylglucosamine)-L-alanyl-gamma-D-glutamyl-L-lysyl-D-alanyl-D-alanine:ammonia ligase (ADP-forming) | ATP + NH3 + Undecaprenyl-diphospho-N-acetylmuramoyl-(N-acetylglucosamine)-L-alanyl-gamma-D-glutamyl-L-lysyl-D-alanyl-D-alanine → ADP + Phosphate + H+ + Undecaprenyl-diphospho-N-acetylmuramoyl-(N-acetylglucosamine)-L-alanyl-D-isoglutaminyl-L-lysyl-D-alanyl-D-alanine | cytosol | 6.3.5.- | 1600_._20_._peg_._1380 | -

Genes: 1600_._20_._peg_._662, 1600_._20_._peg_._664, 1600_._20_._peg_._1373, 1600_._20_._peg_._1380, 1600_._20_._peg_._1027